Organism: Porphyromonas somerae DSM 23386
Category: Metabolic
Propagated by homology from PW000809

Description:
Serine biosynthesis is a major metabolic pathway in E. coli. Its end product, serine, is not only used in protein synthesis, but also as a precursor for the biosynthesis of glycine, cysteine, tryptophan, and phospholipids. In addition, it directly or indirectly serves as a source of one-carbon units for the biosynthesis of various compounds. The biosynthesis of serine starts with 3-phosphoglyceric acid being metabolized by a NAD driven D-3-phosphoglycerate dehydrogenase / α-ketoglutarate reductase resulting in the release of a NADH, a hydrogen ion and a phosphohydroxypyruvic acid. The latter compound then interacts with an L-glutamic acid through a 3-phosphoserine aminotransferase / phosphohydroxythreonine aminotransferase resulting in oxoglutaric acid and DL-D-phosphoserine. The DL-D-phosphoserine can also be imported into the cytoplasm through a phosphonate ABC transporter. The DL-D-phosphoserine is dephosphorylated by interacting with a water molecule through a phosphoserine phosphatase resulting in the release of a phosphate and an L-serine L-serine is then metabolized by being dehydrated through either a L-serine dehydratase 2 or a L-serine dehydratase 1 resulting in the release of a water molecule, a hydrogen ion and a 2-aminoacrylic acid. The latter compound is an isomer of a 2-iminopropanoate which reacts spontaneously with a water molecule and a hydrogen ion resulting in the release of Ammonium and pyruvic acid. Pyruvic acid then interacts with a coenzyme A through a NAD driven pyruvate dehydrogenase complex resulting in the release of a NADH, a carbon dioxide and an acetyl-CoA.

Pathway: Serine Biosynthesis and Metabolism (PW339908)